Zeatin biosynthesis in Rickettsia prowazekii str. RpGvF24
Subsystem of Path2Models BMID000000140809, a genome-scale metabolic model of Rickettsia prowazekii str. RpGvF24. It holds 1 reaction and 1 gene.
The model assigns no subsystems; reactions are grouped by the KEGG pathway of their KEGG reaction, so a group may be only a fragment of its pathway. Arrows are two-way because the pipeline did not curate directions.

1. delta2-isopentenyl-diphosphate:tRNA isopentenyltransferase, EC 2.5.1.75, 2.5.1.8
   Dimethylallyl diphosphate + polynucleotide <-> diphosphate(3-) + tRNA containing 6-isopentenyladenosine  (intracellular)
   Genes: MA7_02450